Glutamate metabolism in Clostridioides difficile CD196
Subsystem of CD196HemeSink (qBioTurin/EpiCell_CDifficile), a genome-scale metabolic model of Clostridioides difficile CD196. It holds 8 reactions and 6 genes.

1. glutamate racemase (GLUR), EC 5.1.1.3
   D-Glutamate <-> L-glutamate(1-)  (cytosol)
   Genes: 645462.11.peg.3568

2. glutamine synthetase (GLNS), EC 6.3.1.2
   L-glutamate(1-) + ATP + Ammonium -> H+ + phosphate + ADP + L-glutamine  (cytosol)
   Genes: 645462.11.peg.1266

3. glutaminase (GLUN), EC 1.4.1.13, 1.4.7.1, 3.5.1.2
   H2O + L-glutamine -> L-glutamate(1-) + Ammonium  (cytosol)
   Genes: 645462.3.peg.515

4. glutamate dehydrogenase (NAD) (GLUDxi), EC 1.4.1.2, 1.4.1.3, 1.4.1.4
   NAD+ + H2O + L-glutamate(1-) -> H+ + NADH + 2-Oxoglutarate + Ammonium  (cytosol)
   Genes: 645462.11.peg.197

5. 4-aminobutyrate transaminase (ABTA), EC 2.6.1.19
   2-Oxoglutarate + 4-Aminobutanoate -> L-glutamate(1-) + Succinic semialdehyde  (cytosol)

6. L-Glutamate:NADP+ oxidoreductase (transaminating) (GLUOX)
   NADP+ + 2 L-glutamate(1-) <-> H+ + NADPH + 2-Oxoglutarate + L-glutamine  (cytosol)
   Genes: 645462.11.peg.821 or 645462.11.peg.1474

7. glutamate synthase (NADPH) (GLUSy), EC 1.4.1.13
   H+ + NADPH + 2-Oxoglutarate + L-glutamine -> NADP+ + 2 L-glutamate(1-)  (cytosol)
   Genes: 645462.11.peg.1474 and 645462.11.peg.821

8. 1-pyrroline-5-carboxylate dehydrogenase (P5CD), EC 1.2.1.88, 1.5.1.12
   NAD+ + 2 H2O + 1-Pyrroline-5-carboxylate -> H+ + NADH + L-glutamate(1-)  (cytosol)